One subsystem of blankName (saracardoso/Metabolic_Models), a genome-scale metabolic model of Homo sapiens: 15 reactions and 13 genes.

1. MAR04592, EC 1.1.1.21
   D-xylose + H+ + NADPH => NADP+ + xylitol  (cytosol)
   Genes: AKR1B1 or AKR1B10 Closed in the default model.

2. MAR04591, EC 1.1.1.15
   NAD+ + xylitol => H+ + L-xylulose + NADH  (cytosol)
   Genes: PECR or MECR
   Evidence: PMID 13373783

3. MAR04590, EC 1.1.1.10
   H+ + L-xylulose + NADPH => NADP+ + xylitol  (cytosol)
   Genes: DCXR
   Evidence: PMID 28341, 4397414, 6821187

4. MAR04593, EC 1.1.1.9
   NAD+ + xylitol => D-xylulose + H+ + NADH  (cytosol)
   Genes: SORD

5. MAR08342
   H+ + L-xylulose + NADH <=> L-arabitol + NAD+  (cytosol)

6. MAR08353
   3-dehydro-L-gulonate + H+ <=> CO2 + L-xylulose  (cytosol)

7. MAR04595, EC 2.7.1.17
   ADP + D-xylulose-5-phosphate + H+ => ATP + D-xylulose  (cytosol)
   Genes: XYLB Closed in the default model.

8. MAR08341, EC 1.1.1.21, 1.1.1.2
   H+ + L-arabinose + NADPH => L-arabitol + NADP+  (cytosol)
   Genes: AKR7A2 or AKR1B1 or AKR1A1

9. MAR08344
   glucuronate + H+ + NADPH <=> L-gulonate + NADP+  (endoplasmic reticulum)
   Genes: AKR1A1

10. MAR08352
   3-dehydro-L-gulonate + H+ + NADH <=> L-gulonate + NAD+  (cytosol)
   Genes: CRYL1

11. MAR06537, EC 1.1.1.2
   glucuronate + H+ + NADPH <=> L-gulonate + NADP+  (cytosol)
   Genes: AKR1A1
   Evidence: PMID 1748675

12. MAR08726
   ATP + D-ribulose => ADP + H+ + ribulose-5-phosphate  (cytosol)
   Genes: RBKS

13. MAR08727, EC 2.4.1.117
   H2O + UDP-glucuronate => D-glucuronate 1-phosphate + 2 H+ + UMP  (cytosol)
   Genes: ALG5

14. MAR08728
   D-glucuronate 1-phosphate + H2O => glucuronate + Pi  (cytosol)

15. MAR08729, EC 4.1.1.35
   H2O + UDP-glucuronate => glucuronate + H+ + UDP  (cytosol)
   Genes: UXS1

Genes: DCXR, PECR, MECR, AKR1B1, AKR1B10, SORD, XYLB, AKR7A2, AKR1A1, CRYL1, RBKS, ALG5, UXS1

Subsystem: Pentose and glucuronate interconversions